# Pyrimidine metabolism - Francisella tularensis subsp. novicida DPG 3A-IS
KEGG pathway fty00240
Organism: Francisella tularensis subsp. novicida DPG 3A-IS (Prokaryotes > Bacteria > other Gammaproteobacteria > Francisella)
Genes are placed on KEGG's reference pathway by orthology. The organism may not use every step.
Class: Metabolism > Nucleotide metabolism

Pyrimidine deoxyribonucleotide biosynthesis, UDP => dTTP (module M00938, complete in this genome)
1. UDP => dUDP. dUDP + Thioredoxin disulfide + H2O <=> Thioredoxin + UDP (R02018, EC 1.17.4.1). Catalysed by ribonucleoside-diphosphate reductase alpha chain: CH70_967; ribonucleoside-diphosphate reductase beta chain: CH70_964.
2. dUDP <=> dUTP. ATP + dUDP <=> ADP + dUTP (R02331, EC 2.7.4.6). Catalysed by nucleoside-diphosphate kinase: ndk (CH70_1813).
3. dUTP => dUMP. dUTP + H2O <=> dUMP + Diphosphate (R02100, EC 3.6.1.23). Catalysed by dUTP diphosphatase: dut (CH70_1853).
4. dUMP => dTMP. dUMP + 5,10-Methylenetetrahydrofolate <=> Dihydrofolate + dTMP (R02101, EC 2.1.1.45). Catalysed by thymidylate synthase: thyA (CH70_680).
5. dTMP => dTDP. ATP + dTMP <=> ADP + dTDP (R02094, EC 2.7.4.9). Catalysed by dTMP kinase: tmk (CH70_315).
6. dTDP <=> dTTP. ATP + dTDP <=> ADP + dTTP (R02093, EC 2.7.4.6). Catalysed by nucleoside-diphosphate kinase: ndk.

Pyrimidine ribonucleotide biosynthesis, UMP => UDP/UTP,CDP/CTP (module M00052, complete in this genome)
1. UMP <=> UDP. ATP + UMP <=> ADP + UDP (R00158, EC 2.7.4.22). Catalysed by uridylate kinase: pyrH (CH70_1857).
2. UDP <=> UTP. ATP + UDP <=> ADP + UTP (R00156, EC 2.7.4.6). Catalysed by nucleoside-diphosphate kinase: ndk.
3. UTP => CTP. ATP + UTP + Ammonia <=> ADP + Orthophosphate + CTP (R00571, EC 6.3.4.2). Catalysed by CTP synthase: pyrG (CH70_1814). Alternatively: ATP + UTP + L-Glutamine + H2O <=> ADP + Orthophosphate + CTP + L-Glutamate (R00573, EC 6.3.4.2). Catalysed by CTP synthase: pyrG.
4. CTP <=> CDP. ATP + CDP <=> ADP + CTP (R00570, EC 2.7.4.6). Catalysed by nucleoside-diphosphate kinase: ndk.

Deoxyribonucleotide biosynthesis, ADP/GDP/CDP/UDP => dATP/dGTP/dCTP/dUTP (module M00053, complete in this genome)
1. ADP => dADP. dADP + Thioredoxin disulfide + H2O <=> Thioredoxin + ADP (R02017, EC 1.17.4.1). Catalysed by ribonucleoside-diphosphate reductase alpha chain: CH70_967; ribonucleoside-diphosphate reductase beta chain: CH70_964.
2. dADP => dATP. ATP + dADP <=> ADP + dATP (R01137, EC 2.7.4.6). Catalysed by nucleoside-diphosphate kinase: ndk.
3. New starting compound: GDP => dGDP. dGDP + Thioredoxin disulfide + H2O <=> GDP + Thioredoxin (R02019, EC 1.17.4.1). Catalysed by ribonucleoside-diphosphate reductase alpha chain: CH70_967; ribonucleoside-diphosphate reductase beta chain: CH70_964.
4. dGDP => dGTP. ATP + dGDP <=> ADP + dGTP (R01857, EC 2.7.4.6). Catalysed by nucleoside-diphosphate kinase: ndk.
5. New starting compound: CDP => dCDP. dCDP + Thioredoxin disulfide + H2O <=> Thioredoxin + CDP (R02024, EC 1.17.4.1). Catalysed by ribonucleoside-diphosphate reductase alpha chain: CH70_967; ribonucleoside-diphosphate reductase beta chain: CH70_964.
6. dCDP <=> dCTP. ATP + dCDP <=> ADP + dCTP (R02326, EC 2.7.4.6). Catalysed by nucleoside-diphosphate kinase: ndk.
7. New starting compound: UDP => dUDP. Reaction R02018 (CH70_967, CH70_964), as in step 1 of module M00938.
8. dUDP <=> dUTP. Reaction R02331 (ndk), as in step 2 of module M00938.

De novo pyrimidine biosynthesis, glutamine (+ PRPP) => UMP (module M00051, partly present)
1. L-Glutamine => Carbamoyl phosphate. 2 ATP + L-Glutamine + HCO3- + H2O <=> 2 ADP + Orthophosphate + L-Glutamate + Carbamoyl phosphate (R00575, EC 6.3.5.5). Catalysed by carbamoyl-phosphate synthase large subunit: carB (CH70_92); carbamoyl-phosphate synthase small subunit: carA (CH70_91).
2. Carbamoyl phosphate => N-Carbamoyl-L-aspartate. Carbamoyl phosphate + L-Aspartate <=> Orthophosphate + N-Carbamoyl-L-aspartate (R01397, EC 2.1.3.2). Catalysed by aspartate carbamoyltransferase catalytic subunit: pyrB (CH70_93).
3. N-Carbamoyl-L-aspartate <=> (S)-Dihydroorotate. (S)-Dihydroorotate + H2O <=> N-Carbamoyl-L-aspartate (R01993, EC 3.5.2.3). Catalysed by dihydroorotase: pyrC (CH70_88).
4. (S)-Dihydroorotate <=> Orotate. (S)-Dihydroorotate + Quinone <=> Orotate + Hydroquinone (R01868, EC 1.3.5.2). Catalysed by dihydroorotate dehydrogenase: CH70_76.
5. Orotate + 5-Phospho-alpha-D-ribose 1-diphosphate <=> Orotidine 5'-phosphate. Orotidine 5'-phosphate + Diphosphate <=> Orotate + 5-Phospho-alpha-D-ribose 1-diphosphate (R01870, EC 2.4.2.10). Catalysed by orotate phosphoribosyltransferase: pyrE (CH70_1530).
6. Orotidine 5'-phosphate => UMP. Orotidine 5'-phosphate <=> UMP + CO2 (R00965, EC 4.1.1.23). Catalysed by orotidine-5'-phosphate decarboxylase: pyrF (CH70_77).

Further reactions
  Uracil => UMP. UMP + Diphosphate <=> Uracil + 5-Phospho-alpha-D-ribose 1-diphosphate (R00966, EC 2.4.2.9). Catalysed by uracil phosphoribosyltransferase: upp (CH70_1427).
  Uridine => UMP. ATP + Uridine <=> ADP + UMP (R00964, EC 2.7.1.48). Catalysed by uridine kinase: udk (CH70_1446).
  Uridine => UMP. UTP + Uridine <=> UDP + UMP (R00967). Catalysed by uridine kinase: udk.
  Uridine => UMP. GTP + Uridine <=> GDP + UMP (R00968, EC 2.7.1.48). Catalysed by uridine kinase: udk.
  Uridine => UMP. ITP + Uridine <=> IDP + UMP (R00970). Catalysed by uridine kinase: udk.
  Uridine <=> Uracil. Uridine + Orthophosphate <=> Uracil + alpha-D-Ribose 1-phosphate (R01876, EC 2.4.2.3). Catalysed by uridine phosphorylase: CH70_1396.
  Uridine => UMP. dGTP + Uridine <=> dGDP + UMP (R01880). Catalysed by uridine kinase: udk.
  Uridine => UMP. dTTP + Uridine <=> dTDP + UMP (R02097). Catalysed by uridine kinase: udk.
  Uridine => UMP. dCTP + Uridine <=> dCDP + UMP (R02327). Catalysed by uridine kinase: udk.
  Uridine => UMP. dUTP + Uridine <=> dUDP + UMP (R02332). Catalysed by uridine kinase: udk.
  dUMP => dUDP. ATP + dUMP <=> ADP + dUDP (R02098, EC 2.7.4.9). Catalysed by dTMP kinase: tmk.
  Deoxyuridine => dUMP. ATP + Deoxyuridine <=> ADP + dUMP (R02099, EC 2.7.1.21). Catalysed by thymidine kinase: CH70_883.
  Deoxyuridine <=> Uracil. Deoxyuridine + Orthophosphate <=> Uracil + 2-Deoxy-D-ribose 1-phosphate (R02484, EC 2.4.2.3). Catalysed by uridine phosphorylase: CH70_1396.
  Thymidine => dTMP. ATP + Thymidine <=> ADP + dTMP (R01567, EC 2.7.1.21). Catalysed by thymidine kinase: CH70_883.
  Cytidine => CMP. ATP + Cytidine <=> ADP + CMP (R00513, EC 2.7.1.48). Catalysed by uridine kinase: udk.
  Cytidine => CMP. UTP + Cytidine <=> UDP + CMP (R00516). Catalysed by uridine kinase: udk.
  CMP <=> CDP. ATP + CMP <=> ADP + CDP (R00512, EC 2.7.4.25). Catalysed by CMP/dCMP kinase: cmk (CH70_1048), cmk (CH70_993).
  dCMP <=> dCDP. ATP + dCMP <=> ADP + dCDP (R01665, EC 2.7.4.25). Catalysed by CMP/dCMP kinase: cmk.
  2'-Deoxy-5-hydroxymethylcytidine-5'-diphosphate => 2'-Deoxy-5-hydroxymethylcytidine-5'-triphosphate. 2'-Deoxy-5-hydroxymethylcytidine-5'-diphosphate + ATP <=> 2'-Deoxy-5-hydroxymethylcytidine-5'-triphosphate + ADP (R00139, EC 2.7.4.6). Catalysed by nucleoside-diphosphate kinase: ndk.
  Deoxycytidine => Deoxyuridine. Deoxycytidine + H2O <=> Deoxyuridine + Ammonia (R02485, EC 3.5.4.5). Catalysed by cytidine deaminase: cdd (CH70_1397).
  dCTP => dUTP. dCTP + H2O <=> dUTP + Ammonia (R02325, EC 3.5.4.13). Catalysed by dCTP deaminase: dcd (CH70_1114).
  Cytidine => CMP. GTP + Cytidine <=> GDP + CMP (R00517, EC 2.7.1.48). Catalysed by uridine kinase: udk.
  Cytidine => CMP. dATP + Cytidine <=> dADP + CMP (R01548). Catalysed by uridine kinase: udk.
  Cytidine => Uridine. Cytidine + H2O <=> Uridine + Ammonia (R01878, EC 3.5.4.5). Catalysed by cytidine deaminase: cdd.
  Cytidine => CMP. dGTP + Cytidine <=> dGDP + CMP (R02091). Catalysed by uridine kinase: udk.
  Cytidine => CMP. dCTP + Cytidine <=> dCDP + CMP (R02371). Catalysed by uridine kinase: udk.
  Cytidine => CMP. dUTP + Cytidine <=> dUDP + CMP (R02372). Catalysed by uridine kinase: udk.

Compounds on the reference map, across all species
UDP; DNA; RNA; CMP; CTP; L-Glutamine; UTP; Urea; beta-Alanine; UMP; Uracil; CDP; 5-Phospho-alpha-D-ribose 1-diphosphate; Carbamoyl phosphate; Thymine; Thymidine; 3-Oxopropanoate; dCMP; Orotate; Uridine; (S)-Dihydroorotate; dTDP; dTMP; dUMP; Cytosine; Malonate; 5,6-Dihydrouracil; N-Carbamoyl-L-aspartate; dCTP; dTTP; dUTP; Cytidine; Deoxyuridine; 2-Deoxy-D-ribose 1-phosphate; dCDP; Barbiturate; Deoxycytidine; 3',5'-Cyclic CMP; 3-Hydroxypropanoate; Orotidine 5'-phosphate; Pseudouridine 5'-phosphate; (R)-3-Amino-2-methylpropanoate; dUDP; 3'-UMP; Carbamate; Pseudouridine; Methylmalonate; 2',3'-Cyclic CMP; 2',3'-Cyclic UMP; 5-Methylcytosine; 3-Ureidopropionate; 5-Hydroxymethyldeoxycytidylate; 5-Methylbarbiturate; 3'-CMP; P1,P4-Bis(5'-uridyl) tetraphosphate; 2'-Deoxy-5-hydroxymethylcytidine-5'-diphosphate; 2'-Deoxy-5-hydroxymethylcytidine-5'-triphosphate; 3-Oxo-3-ureidopropanoate; (Z)-3-Ureidoacrylate peracid; (Z)-3-Peroxyaminoacrylate; Aminoacrylate; Ureidoacrylate; 3-Oxo-3-ureidoisobutyrate; (R)-5,6-Dihydrothymine; (R)-3-Ureidoisobutyrate; 3',5'-Cyclic UMP

Modules complete in this genome
  Pyrimidine ribonucleotide biosynthesis, UMP => UDP/UTP,CDP/CTP (M00052)
  Deoxyribonucleotide biosynthesis, ADP/GDP/CDP/UDP => dATP/dGTP/dCTP/dUTP (M00053)
  Pyrimidine deoxyribonucleotide biosynthesis, UDP => dTTP (M00938)

Related pathways
  Pentose phosphate pathway; Arginine biosynthesis; Alanine, aspartate and glutamate metabolism; Valine, leucine and isoleucine degradation; beta-Alanine metabolism
